Lactobacillus reuteri strain 105o (Tjmoutinho/Lactobacillus): Fatty acid elongation
Organism: Limosilactobacillus reuteri
13 reactions and 2 genes.
The model file names no subsystems; reactions are grouped by the subsystem or pathway that their identifiers have in BiGG, VMH, KEGG or MetaCyc, so a group may be only a fragment of its pathway.

1. (S)-3-Hydroxyhexadecanoyl-CoA:NAD+ oxidoreductase, EC 1.1.1.211, 1.1.1.35
   NAD + (S)-3-Hydroxyhexadecanoyl-CoA <-> NADH + H+ + 3-Oxopalmitoyl-CoA  (cytosol)
   Genes: 1598_._337_._peg_._479 or 1598_._337_._peg_._479

2. myristoyl-CoA:acetylCoA C-myristoyltransferase, EC 2.3.1.155, 2.3.1.16
   Acetyl-CoA + Myristoyl-CoA <-> CoA + 3-Oxopalmitoyl-CoA  (cytosol)
   Genes: 1598_._337_._peg_._2069

3. Hexanoyl-CoA:acetyl-CoA C-acyltransferase, EC 2.3.1.16
   Acetyl-CoA + Hexanoyl-CoA <-> CoA + 3-Oxooctanoyl-CoA  (cytosol)
   Genes: 1598_._337_._peg_._2069

4. (S)-Hydroxyoctanoyl-CoA:NAD+ oxidoreductase, EC 1.1.1.211, 1.1.1.35
   NAD + (S)-Hydroxyoctanoyl-CoA <-> NADH + H+ + 3-Oxooctanoyl-CoA  (cytosol)
   Genes: 1598_._337_._peg_._479 or 1598_._337_._peg_._479

5. (S)-3-Hydroxytetradecanoyl-CoA:NAD+ oxidoreductase, EC 1.1.1.211, 1.1.1.35
   NAD + (S)-3-Hydroxytetradecanoyl-CoA <-> NADH + H+ + 3-Oxotetradecanoyl-CoA  (cytosol)
   Genes: 1598_._337_._peg_._479 or 1598_._337_._peg_._479

6. Lauroyl-CoA:acetyl-CoA C-acyltransferase, EC 2.3.1.16
   Acetyl-CoA + Lauroyl-CoA <-> CoA + 3-Oxotetradecanoyl-CoA  (cytosol)
   Genes: 1598_._337_._peg_._2069

7. (S)-Hydroxydecanoyl-CoA:NAD+ oxidoreductase, EC 1.1.1.211, 1.1.1.35
   NAD + (S)-Hydroxydecanoyl-CoA <-> NADH + H+ + 3-Oxodecanoyl-CoA  (cytosol)
   Genes: 1598_._337_._peg_._479 or 1598_._337_._peg_._479

8. Octanoyl-CoA:acetyl-CoA C-acyltransferase, EC 2.3.1.16
   Acetyl-CoA + Octanoyl-CoA <-> CoA + 3-Oxodecanoyl-CoA  (cytosol)
   Genes: 1598_._337_._peg_._2069

9. Decanoyl-CoA:acetyl-CoA C-acyltransferase, EC 2.3.1.16
   Acetyl-CoA + Decanoyl-CoA <-> CoA + 3-Oxododecanoyl-CoA  (cytosol)
   Genes: 1598_._337_._peg_._2069

10. (S)-3-Hydroxydodecanoyl-CoA:NAD+ oxidoreductase, EC 1.1.1.211, 1.1.1.35
   NAD + (S)-3-Hydroxydodecanoyl-CoA <-> NADH + H+ + 3-Oxododecanoyl-CoA  (cytosol)
   Genes: 1598_._337_._peg_._479 or 1598_._337_._peg_._479

11. (3S)-3-Hydroxyacyl-CoA:NAD+ oxidoreductase, EC 1.1.1.-, 1.1.1.211, 1.1.1.35
   NAD + (S)-3-Hydroxyacyl-CoA <-> NADH + H+ + 3-Oxoacyl-CoA  (cytosol)
   Genes: 1598_._337_._peg_._479

12. (S)-Hydroxyhexanoyl-CoA:NAD+ oxidoreductase, EC 1.1.1.211, 1.1.1.35
   NAD + (S)-Hydroxyhexanoyl-CoA <-> NADH + H+ + 3-Oxohexanoyl-CoA  (cytosol)
   Genes: 1598_._337_._peg_._479 or 1598_._337_._peg_._479

13. butanoyl-CoA:acetyl-CoA C-butanoyltransferase, EC 2.3.1.16, 2.3.1.9
   Acetyl-CoA + Butyryl-CoA <-> CoA + 3-Oxohexanoyl-CoA  (cytosol)
   Genes: 1598_._337_._peg_._2069 or 1598_._337_._peg_._2069